Path2Models BMID000000142605: Pentose and glucuronate interconversions
Organism: Helicobacter pylori Shi417
2 reactions and 2 genes.
The model assigns no subsystems; reactions are grouped by the KEGG pathway of their KEGG reaction, so a group may be only a fragment of its pathway. Arrows are two-way because the pipeline did not curate directions.

1. D-Ribulose-5-phosphate 3-epimerase (MNXR4653_i), EC 5.1.3.1
   D-xylulose 5-phosphate(2-) ⇌ D-ribulose 5-phosphate(2-)  (intracellular)
   Genes: HPSH417_07745

2. UTP:alpha-D-glucose-1-phosphate uridylyltransferase (MNXR37123_i), EC 2.7.7.9
   H(+) + diphosphate(3-) + UDP-D-glucose(2-) ⇌ H(+) + UTP (3-) + alpha-D-glucose 1-phosphate(2-)  (intracellular)
   Genes: HPSH417_03125

Genes: HPSH417_07745, HPSH417_03125